One subsystem of Path2Models BMID000000142782, a genome-scale metabolic model of Chlamydia trachomatis L2b/Canada2: 7 reactions and 4 genes.
The model assigns no subsystems; reactions are grouped by the KEGG pathway of their KEGG reaction, so a group may be only a fragment of its pathway. Arrows are two-way because the pipeline did not curate directions.

- H(+) + NADH(2-) + (2E)-Octadecenoyl-[acp] ⇌ Octadecanoyl-[acyl-carrier protein] + NAD(+) in the intracellular. R07765 (EC 1.3.1.93), encoded by L2BCAN2_00105.
- H2O + (2E)-Octadecenoyl-[acp] ⇌ 3-Hydroxyoctadecanoyl-[acp] in the intracellular. R07764 (EC 4.2.1.134), encoded by L2BCAN2_00559.
- H(+) + 3-Oxostearoyl-[acp] + NADPH ⇌ 3-Hydroxyoctadecanoyl-[acp] + NADP(+) in the intracellular. R07763 (EC 1.1.1.100), encoded by L2BCAN2_00243.
- H(+) + 3-oxooctadecanoyl-CoA(4-) + NADPH ⇌ 3-hydroxyoctadecanoyl-CoA(4-) + NADP(+) in the intracellular. R07759 (EC 1.1.1.-, 1.1.1.211, 1.1.1.330), encoded by L2BCAN2_00243.
- CO(2) + 3-Oxostearoyl-[acp] + holo-[acyl-carrier protein] ⇌ carboxyacetyl-[acyl-carrier protein] + palmitoyl-[acyl-carrier protein] in the intracellular. R07762 (EC 2.3.1.179, 2.3.1.199, 2.3.1.41), encoded by L2BCAN2_00817.
- H2O + stearoyl-CoA(4-) ⇌ H(+) + CoA + stearate in the intracellular. Stearoyl-CoA hydrolase (EC 3.1.2.2, 3.1.2.20), no gene assigned.
- H2O + palmitoyl-CoA ⇌ H(+) + palmitate + CoA in the intracellular. Palmitoyl-CoA hydrolase (EC 3.1.2.2, 3.1.2.22), no gene assigned.

Genes: L2BCAN2_00105, L2BCAN2_00559, L2BCAN2_00817, L2BCAN2_00243

Subsystem: Biosynthesis of unsaturated fatty acids